Aminosugar metabolism in Klebsiella pneumoniae subsp pneumoniae KPNIH16
Subsystem of AGORA2 Klebsiella pneumoniae subsp pneumoniae KPNIH16, a genome-scale metabolic model of Klebsiella pneumoniae subsp pneumoniae KPNIH16, version 2.01. It holds 16 reactions and 26 genes.
Reactions are grouped by the subsystem they have in other AGORA2 strains.

reaction | equation | compartment | EC | gene rule | PMID
CDPGHL: CDPglucose 4,6-hydro-lyase | CDPglucose -> CDP-4-dehydro-6-deoxy-D-glucose + H2O | cytoplasm | 4.2.1.45 | KPNIH16_RS22205 or WP_004151699.1 | -
G4E: UDPglucosamine 4-epimerase | UDP-glucosamine <-> UDP-galactosamine | cytoplasm | - | WP_002895150.1 or KPNIH16_RS22095 | -
ACGAMPM: Phosphoacetylglucosamine Mutase | N-acetyl-D-glucosamine 6-phosphate(2-) <-> N-Acetyl-D-glucosamine 1-phosphate | cytoplasm | 5.4.2.3 | KPNIH16_RS20435 or WP_004151380.1 | -
UAGDP: UDP-N-Acetylglucosamine Diphosphorylase | N-Acetyl-D-glucosamine 1-phosphate + H+ + UTP -> Diphosphate + UDP-N-acetyl-alpha-D-glucosamine(2-) | cytoplasm | 2.7.7.23 | 1128950.3.3699_5_4.peg | -
UAG2E: UDP-N-acetylglucosamine 2-epimerase | UDP-N-acetyl-alpha-D-glucosamine(2-) <-> UDP-N-acetyl-D-mannosamine | cytoplasm | 5.1.3.14 | KPNIH16_RS06150 or WP_002883297.1 | -
UACMAMO: UDP-N-acetyl-D-mannosamine oxidoreductase | H2O + 2 NAD+ + UDP-N-acetyl-D-mannosamine -> 3 H+ + 2 NADH + UDP-N-acetyl-D-mannosaminouronate | cytoplasm | 1.1.1.336 | KPNIH16_RS06145 or WP_002883302.1 | -
UAG2EMA: UDP-N-acetyl-D-glucosamine 2-epimerase (Hydrolysis) | H2O + UDP-N-acetyl-alpha-D-glucosamine(2-) <-> N-acetyl-D-mannosamine + H+ + UDP | cytoplasm | 3.2.1.183, 5.1.3.14, 5.1.3.7 | WP_002883297.1 or KPNIH16_RS06150 | -
AMANK: N-Acetyl-D-Mannosamine Kinase | N-acetyl-D-mannosamine + ATP -> N-acetyl-D-mannosamine 6-phosphate(2-) + ADP + H+ | cytoplasm | 2.7.1.60 | KPNIH16_RS26020 | -
AMANAPEr: N-acetylmannosamine 6-phosphate epimerase | N-acetyl-D-mannosamine 6-phosphate(2-) <-> N-acetyl-D-glucosamine 6-phosphate(2-) | cytoplasm | 5.1.3.9 | KPNIH16_RS25645 or WP_002918463.1 | -
AGDC: N-Acetylglucosamine-6-Phosphate Deacetylase | N-acetyl-D-glucosamine 6-phosphate(2-) + H2O -> Acetate + D-Glucosamine 6-phosphate | cytoplasm | 3.5.1.25 | KPNIH16_RS21770 or WP_002894747.1 | -
G6PDA: Glucosamine-6-Phosphate Deaminase | D-Glucosamine 6-phosphate + H2O -> D-Fructose 6-phosphate + Ammonium | cytoplasm | 3.5.99.6 | WP_002894749.1 or KPNIH16_RS21775 or WP_004151545.1 | -
GF6PTA: Glutamine-Fructose-6-Phosphate Transaminase | D-Fructose 6-phosphate + L-glutamine -> D-Glucosamine 6-phosphate + L-glutamate | cytoplasm | 2.6.1.16 | 1128950.3.3698.peg or 1128950.3.4622.peg | -
AMAPH: N-Acetyl-D-mannosamine 6-phosphate hydrolase | N-acetyl-D-mannosamine + phosphate <-> N-acetyl-D-mannosamine 6-phosphate(2-) + H2O | cytoplasm | - | WP_002911505.1 | -
UAG4E: UDP-N-Acetylglucosamine 4-Epimerase | UDP-N-acetyl-alpha-D-glucosamine(2-) <-> UDP-N-acetyl-D-galactosamine(2-) | cytoplasm | 5.1.3.7 | KPNIH16_RS22095 or WP_002895150.1 or KPNIH16_RS22095 | -
UAGAAT: UDP-N-acetylglucosamine acyltransferase | (R)-3-Hydroxytetradecanoyl-[acyl-carrier protein] + UDP-N-acetyl-alpha-D-glucosamine(2-) <-> acyl carrier protein + UDP-3-O-(3-hydroxytetradecanoyl)-N-acetylglucosamine | cytoplasm | 2.3.1.129 | WP_002889371.1 or KPNIH16_RS07715 | -
UAGCVT_r: UDP-N-acetylglucosamine 1-carboxyvinyltransferase (EC 2.5.1.7) | Phosphoenolpyruvate + UDP-N-acetyl-alpha-D-glucosamine(2-) <-> phosphate + UDP-N-acetyl-3-O-(1-carboxyvinyl)-D-glucosamine | cytoplasm | 2.5.1.7 | KPNIH16_RS25510 or WP_002918382.1 | -